One subsystem of 2702.152 (emmamglass/bacterialvaginosis_interactions), a genome-scale metabolic model of Gardnerella vaginalis: 9 reactions and 16 genes.
The model file names no subsystems; reactions are grouped by the subsystem or pathway that their identifiers have in BiGG, VMH, KEGG or MetaCyc, so a group may be only a fragment of its pathway.
Gene identifiers with a prefix, such as gvg:HMPREF0421_21227, appear to be sequence matches in KEGG and can belong to other species.

- Glucose-1-phosphate + Amylose <=> Starch + Phosphate in the cytosol. 1,4-alpha-D-Glucan:orthophosphate alpha-D-glucosyltransferase (EC 2.4.1.1), encoded by gvg:HMPREF0421_21227 or gvh:HMPREF9231_0306 or gvh:HMPREF9231_0237 or thb:N186_05600 or gvh:HMPREF9231_1311 or gvh:HMPREF9231_0024 or gvg:HMPREF0421_20237.
- D-Glucoside + H2O <=> ROH + D-Glucose in the cytosol. D-Glucoside glucohydrolase (EC 3.2.1.21), encoded by noa:BKM31_32915.
- CELB + H2O <=> 2 beta-D-Glucose in the cytosol. Cellobiose Glucohydrolase (EC 3.2.1.21), encoded by noa:BKM31_32915.
- Brachiose + H2O <=> beta-D-Glucose + ALPHA-D-GLUCOSE in the cytosol. Isomaltose 6-alpha-D-glucanohydrolase (EC 3.2.1.10), encoded by gvg:HMPREF0421_20204.
- Maltose + H2O <=> 2 ALPHA-D-GLUCOSE in the cytosol. maltose glucohydrolase (EC 3.2.1.20), encoded by ane:AN27039_2097 or gwc:GWCH70_0704 or bfr:BF1397.
- H2O + Sucrose <=> FRUCTOSE + ALPHA-D-GLUCOSE in the cytosol. R06088 (EC 3.2.1.20, 3.2.1.26, 3.2.1.48), encoded by ane:AN27039_2097 or gwc:GWCH70_0704 or bfr:BF1397.
- ATP + FRUCTOSE <=> ADP + H+ + 6-O-phosphonato-beta-D-fructofuranose in the cytosol. Hexokinase (EC 2.7.1.1, 2.7.1.4), encoded by gvh:HMPREF9231_0350.
- beta-D-Glucose 1-phosphate <=> beta-D-Glucose 6-phosphate in the cytosol. beta-D-Glucose 1-phosphate 1,6-phosphomutase (EC 5.4.2.6), encoded by mbu:Mbur_1556 or aarg:Aargi30884_05980.
- Maltose <=> TRHL in the cytosol. Maltose alpha-D-glucosylmutase (EC 5.4.99.16), encoded by gvh:HMPREF9231_1307.

Genes: gvg:HMPREF0421_21227, gvh:HMPREF9231_0306, gvh:HMPREF9231_0237, thb:N186_05600, gvh:HMPREF9231_1311, gvh:HMPREF9231_0024, gvg:HMPREF0421_20237, noa:BKM31_32915, ane:AN27039_2097, gwc:GWCH70_0704, bfr:BF1397, gvh:HMPREF9231_0350, mbu:Mbur_1556, aarg:Aargi30884_05980, gvh:HMPREF9231_1307, gvg:HMPREF0421_20204

Subsystem: Starch and sucrose metabolism